Cardiolipin Biosynthesis CL(16:1(9Z)/22:5(7Z,10Z,13Z,16Z,19Z)/18:1(9Z)/16:1(9Z)) (SMP0027859, PW028736)

Organism: Homo sapiens
Category: Metabolic

Steps:
1. NADH + Dihydroxyacetone phosphate + Hydrogen Ion => NAD + Glycerol 3-phosphate; catalyst: Glycerol-3-phosphate dehydrogenase [NAD(+)], cytoplasmic (GPD1)
2. Palmitoleyl-CoA + Glycerol 3-phosphate => Coenzyme A + LPA(16:1(9Z)/0:0); catalyst: Glycerol-3-phosphate acyltransferase 1, mitochondrial (GPAM)
3. Clupanodonoyl-CoA + LPA(16:1(9Z)/0:0) => Coenzyme A + PA(16:1(9Z)/22:5(7Z,10Z,13Z,16Z,19Z)); catalyst: 1-acyl-sn-glycerol-3-phosphate acyltransferase epsilon (AGPAT5)
4. PA(16:1(9Z)/22:5(7Z,10Z,13Z,16Z,19Z)) + Cytidine triphosphate => Pyrophosphate + CDP-DG(16:1(9Z)/22:5(7Z,10Z,13Z,16Z,19Z)); catalyst: Phosphatidate cytidylyltransferase 2 (CDS2); EC 2.7.7.41
5. Glycerol 3-phosphate + CDP-DG(16:1(9Z)/22:5(7Z,10Z,13Z,16Z,19Z)) => Cytidine monophosphate + PGP(16:1(9Z)/22:5(7Z,10Z,13Z,16Z,19Z)); catalyst: CDP-diacylglycerol--glycerol-3-phosphate 3-phosphatidyltransferase, mitochondrial (PGS1); EC 2.7.8.5
6. PGP(16:1(9Z)/22:5(7Z,10Z,13Z,16Z,19Z)) + Water => PG(16:1(9Z)/22:5(7Z,10Z,13Z,16Z,19Z)) + Phosphate; catalyst: Phosphatidylglycerophosphatase and protein-tyrosine phosphatase 1 (PTPMT1)
7. CDP-DG(18:1(9Z)/16:1(9Z)) + PG(16:1(9Z)/22:5(7Z,10Z,13Z,16Z,19Z)) => CL(16:1(9Z)/22:5(7Z,10Z,13Z,16Z,19Z)/18:1(9Z)/16:1(9Z)) + Cytidine monophosphate; catalyst: Cardiolipin synthase (CRLS1)

Linked pathways:
Glycolysis via Dihydroxyacetone phosphate

Proteins:
Phosphatidate cytidylyltransferase 2 (CDS2, O95674); Cardiolipin synthase (CRLS1, Q9UJA2); CDP-diacylglycerol--glycerol-3-phosphate 3-phosphatidyltransferase, mitochondrial (PGS1, Q32NB8); Glycerol-3-phosphate acyltransferase 1, mitochondrial (GPAM, Q9HCL2); Glycerol-3-phosphate dehydrogenase [NAD(+)], cytoplasmic (GPD1, P21695); Phosphatidylglycerophosphatase and protein-tyrosine phosphatase 1 (PTPMT1, Q8WUK0); 1-acyl-sn-glycerol-3-phosphate acyltransferase epsilon (AGPAT5, Q9NUQ2)

Metabolites:
CDP-DG(16:1(9Z)/22:5(7Z,10Z,13Z,16Z,19Z)); CDP-DG(18:1(9Z)/16:1(9Z)); CL(16:1(9Z)/22:5(7Z,10Z,13Z,16Z,19Z)/18:1(9Z)/16:1(9Z)); Clupanodonoyl-CoA; Coenzyme A; Cytidine monophosphate; Cytidine triphosphate; Dihydroxyacetone phosphate; Glycerol 3-phosphate; Hydrogen Ion; LPA(16:1(9Z)/0:0); NAD; NADH; PA(16:1(9Z)/22:5(7Z,10Z,13Z,16Z,19Z)); PG(16:1(9Z)/22:5(7Z,10Z,13Z,16Z,19Z)); PGP(16:1(9Z)/22:5(7Z,10Z,13Z,16Z,19Z)); Palmitoleyl-CoA; Phosphate; Pyrophosphate; Water

Description:
Cardiolipin (CL) is an important component of the inner mitochondrial membrane where it constitutes about 20% of the total lipid composition. It is essential for the optimal function of numerous enzymes that are involved in mitochondrial energy metabolism. (Wikipedia) Cardiolipin biosynthesis occurs mainly in the mitochondria, but there also exists an alternative synthesis route for CDP-diacylglycerol that takes place in the endoplasmic reticulum. This second route may supplement this pathway. All membrane-localized enzymes are coloured dark green in the image. First, dihydroxyacetone phosphate (or glycerone phosphate) from glycolysis is used by the cytosolic enzyme glycerol-3-phosphate dehydrogenase [NAD(+)] to synthesize sn-glycerol 3-phosphate. Second, the mitochondrial outer membrane enzyme glycerol-3-phosphate acyltransferase esterifies an acyl-group to the sn-1 position of sn-glycerol 3-phosphate to form 1-acyl-sn-glycerol 3-phosphate (lysophosphatidic acid or LPA). Third, the enzyme 1-acyl-sn-glycerol-3-phosphate acyltransferase converts LPA into phosphatidic acid (PA or 1,2-diacyl-sn-glycerol 3-phosphate) by esterifying an acyl-group to the sn-2 position of the glycerol backbone. PA is then transferred to the inner mitochondrial membrane to continue cardiolipin synthesis. Fourth, magnesium-dependent phosphatidate cytidylyltransferase catalyzes the conversion of PA into CDP-diacylglycerol. Fifth, CDP-diacylglycerol--glycerol-3-phosphate 3-phosphatidyltransferase synthesizes phosphatidylglycerophosphate (PGP). Sixth, phosphatidylglycerophosphatase and protein-tyrosine phosphatase dephosphorylates PGP to form phosphatidylglycerol (PG). Last, cardiolipin synthase catalyzes the synthesis of cardiolipin by transferring a phosphatidyl group from a second CDP-diacylglycerol to PG. It requires a divalent metal cation cofactor.

References:
PMID 16678169, PMID 21173190, PMID 22409430, PMID 18238778, PMID 16460752, PMID 24549054, PMID 7772607, PMID 14702039, PMID 17974005